One subsystem of GintestinalisAssemblageEP15 (maureencarey/paradigm), a genome-scale metabolic model of an organism or community that the file does not name: 10 reactions and 9 genes.
The model file names no subsystems; reactions are grouped by the subsystem or pathway that their identifiers have in BiGG, VMH, KEGG or MetaCyc, so a group may be only a fragment of its pathway.

reaction | equation | compartment | EC | gene rule | PMID
Aldose reductase (acetol) | Acetol cytosol + H+ + NADPH -> (S)-Propane-1,2-diol + NADP+ | cytosol | - | GLP15_696-t26_1-p1 | -
Sodium transport out via ABC system | ATP [cytosol] + H2O [cytosol] + Sodium [cytosol] -> ADP [cytosol] + H+ [cytosol] + Sodium [extracellular space] + Phosphate [cytosol] | several | 3.6.3.15, 3.6.3.7 | GLP15_453-t26_1-p1 | -
Acetyl-CoA synthetase | Acetate + ATP + CoA -> Acetyl-CoA + AMP + Diphosphate | cytosol | 6.2.1.1 | GLP15_2964-t26_1-p1 | -
Acetaldehyde dehydrogenase | Acetyl-CoA + 2 H+ + 2 NADH -> CoA + Ethanol + 2 NAD+ | cytosol | - | GLP15_2750-t26_1-p1 or GLP15_4141-t26_1-p1 | -
Alcohol dehydrogenase (ethanol) | Ethanol + NAD+ -> Acetaldehyde + H+ + NADH | cytosol | 1.1.1.1, 1.1.1.71 | GLP15_2750-t26_1-p1 or GLP15_4141-t26_1-p1 or GLP15_696-t26_1-p1 | -
Acetaldehyde dehydrogenase (acetylating) | Acetaldehyde + CoA + NAD+ -> Acetyl-CoA + H+ + NADH | cytosol | 1.2.1.10 | (GLP15_2750-t26_1-p1 and GLP15_696-t26_1-p1) or GLP15_4141-t26_1-p1 or GLP15_696-t26_1-p1 | -
Alcohol dehydrogenase  reverse rxn  acetaldehyde   ethanol | Acetaldehyde + H+ + NADH -> Ethanol + NAD+ | cytosol | 1.1.1.1, 1.1.1.71 | GLP15_2750-t26_1-p1 or GLP15_4141-t26_1-p1 | -
Oxaloacetate decarboxylase | H+ + Oxaloacetate -> CO2 + Pyruvate | cytosol | 4.1.1.-, 4.1.1.3, 1.1.1.40, 1.1.1.38 | GLP15_184-t26_1-p1 | -
Pyruvate synthase | CoA + 2 Flavodoxin semi oxidized + Pyruvate -> Acetyl-CoA + CO2 + 2 Flavodoxin reduced + H+ | cytosol | - | GLP15_1818-t26_1-p1 or GLP15_480-t26_1-p1 | -
Pyruvate flavodoxin oxidoreductase | CoA + Flavodoxin (oxidized) - obsolete + H+ + Pyruvate -> Acetyl-CoA + CO2 + Flavodoxin (reduced) - obsolete | cytosol | 1.2.7.-, 1.2.7.1 | GLP15_1818-t26_1-p1 or GLP15_2699-t26_1-p1 or GLP15_480-t26_1-p1 | -

Genes: GLP15_2750-t26_1-p1, GLP15_4141-t26_1-p1, GLP15_696-t26_1-p1, GLP15_1818-t26_1-p1, GLP15_480-t26_1-p1, GLP15_453-t26_1-p1, GLP15_2964-t26_1-p1, GLP15_184-t26_1-p1, GLP15_2699-t26_1-p1

Subsystem: Pyruvate metabolism